Cardiolipin Biosynthesis CL(i-13:0/a-17:0/18:2(9Z,11Z)/i-24:0) (SMP0055925, PW056842)

Organism: Homo sapiens
Category: Disease

Summary:
Cardiolipin (CL) is an important component of the inner mitochondrial membrane where it constitutes about 20% of the total lipid composition. It is essential for the optimal function of numerous enzymes that are involved in mitochondrial energy metabolism. (Wikipedia) Cardiolipin biosynthesis occurs mainly in the mitochondria, but there also exists an alternative synthesis route for CDP-diacylglycerol that takes place in the endoplasmic reticulum. This second route may supplement this pathway. All membrane-localized enzymes are coloured dark green in the image. First, dihydroxyacetone phosphate (or glycerone phosphate) from glycolysis is used by the cytosolic enzyme glycerol-3-phosphate dehydrogenase [NAD(+)] to synthesize sn-glycerol 3-phosphate. Second, the mitochondrial outer membrane enzyme glycerol-3-phosphate acyltransferase esterifies an acyl-group to the sn-1 position of sn-glycerol 3-phosphate to form 1-acyl-sn-glycerol 3-phosphate (lysophosphatidic acid or LPA). Third, the enzyme 1-acyl-sn-glycerol-3-phosphate acyltransferase converts LPA into phosphatidic acid (PA or 1,2-diacyl-sn-glycerol 3-phosphate) by esterifying an acyl-group to the sn-2 position of the glycerol backbone. PA is then transferred to the inner mitochondrial membrane to continue cardiolipin synthesis. Fourth, magnesium-dependent phosphatidate cytidylyltransferase catalyzes the conversion of PA into CDP-diacylglycerol. Fifth, CDP-diacylglycerol--glycerol-3-phosphate 3-phosphatidyltransferase synthesizes phosphatidylglycerophosphate (PGP). Sixth, phosphatidylglycerophosphatase and protein-tyrosine phosphatase dephosphorylates PGP to form phosphatidylglycerol (PG). Last, cardiolipin synthase catalyzes the synthesis of cardiolipin by transferring a phosphatidyl group from a second CDP-diacylglycerol to PG. It requires a divalent metal cation cofactor. Newly synthesized cardiolipins undergo remodeling, a process carried out by the enzyme tafazzin. A mutated tafazzin gene disrupts this post-synthetic remodeling and causes Barth syndrome (BTHS), an X-linked human disease (PMID: 16973164). BTHS patients seem to lack acyl specificity and consequently, many potential cardiolipin species can exist (PMID: 16226238).

Proteins:
Phosphatidate cytidylyltransferase 2 (CDS2, O95674); Cardiolipin synthase (CRLS1, Q9UJA2); CDP-diacylglycerol--glycerol-3-phosphate 3-phosphatidyltransferase, mitochondrial (PGS1, Q32NB8); Glycerol-3-phosphate acyltransferase 1, mitochondrial (GPAM, Q9HCL2); Glycerol-3-phosphate dehydrogenase [NAD(+)], cytoplasmic (GPD1, P21695); Phosphatidylglycerophosphatase and protein-tyrosine phosphatase 1 (PTPMT1, Q8WUK0); 1-acyl-sn-glycerol-3-phosphate acyltransferase epsilon (AGPAT5, Q9NUQ2)

Metabolites:
Anteisoheptadecanoyl-CoA; CDP-DG(18:2(9Z,11Z)/i-24:0); CDP-DG(i-13:0/a-17:0); CL(i-13:0/a-17:0/18:2(9Z,11Z)/i-24:0); Coenzyme A; Cytidine monophosphate; Cytidine triphosphate; Dihydroxyacetone phosphate; Glycerol 3-phosphate; Hydrogen Ion; Isotridecanoyl-CoA; LPA(i-13:0/0:0); NAD; NADH; PA(i-13:0/a-17:0); PG(i-13:0/a-17:0); PGP(i-13:0/a-17:0); Phosphate; Pyrophosphate; Water

Steps:
1. NADH + Dihydroxyacetone phosphate + Hydrogen Ion => NAD + Glycerol 3-phosphate; catalyst: Glycerol-3-phosphate dehydrogenase [NAD(+)], cytoplasmic (GPD1)
2. Isotridecanoyl-CoA + Glycerol 3-phosphate => Coenzyme A + LPA(i-13:0/0:0); catalyst: Glycerol-3-phosphate acyltransferase 1, mitochondrial (GPAM)
3. Anteisoheptadecanoyl-CoA + LPA(i-13:0/0:0) => Coenzyme A + PA(i-13:0/a-17:0); catalyst: 1-acyl-sn-glycerol-3-phosphate acyltransferase epsilon (AGPAT5)
4. Cytidine triphosphate + PA(i-13:0/a-17:0) => CDP-DG(i-13:0/a-17:0) + Pyrophosphate; catalyst: Phosphatidate cytidylyltransferase 2 (CDS2); EC 2.7.7.41
5. CDP-DG(i-13:0/a-17:0) + Glycerol 3-phosphate => Cytidine monophosphate + PGP(i-13:0/a-17:0); catalyst: CDP-diacylglycerol--glycerol-3-phosphate 3-phosphatidyltransferase, mitochondrial (PGS1); EC 2.7.8.5
6. Water + PGP(i-13:0/a-17:0) => PG(i-13:0/a-17:0) + Phosphate; catalyst: Phosphatidylglycerophosphatase and protein-tyrosine phosphatase 1 (PTPMT1)
7. CDP-DG(18:2(9Z,11Z)/i-24:0) + PG(i-13:0/a-17:0) => Cytidine monophosphate + CL(i-13:0/a-17:0/18:2(9Z,11Z)/i-24:0); catalyst: Cardiolipin synthase (CRLS1)

Linked pathways:
Glycolysis via Dihydroxyacetone phosphate

References:
PMID 16678169, PMID 21173190, PMID 22409430, PMID 18238778, PMID 16460752, PMID 24549054, PMID 7772607, PMID 14702039, PMID 17974005